One subsystem of GCA_900447045.1 (dienerlab/2026_strain_course), a genome-scale metabolic model of an organism or community that the file does not name: 4 reactions and 1 gene.

1. alpha-ribazole 5-phosphate phosphatase, EC 3.1.3.73
   H2O + alpha-Ribazole 5'-phosphate => Phosphate + alpha-Ribazole  (cytosol)

2. Adenosylcobalamin 5'-phosphate synthase, EC 2.7.8.26
   alpha-Ribazole + Adenosylcobinamide-GDP <=> H+ + GMP + Calomide  (cytosol)
   Genes: UAWH01000005_1_760

3. adenosylcobinamide-GDP ribazoletransferase, EC 2.7.8.26
   Adenosylcobinamide-GDP + N1-(5-Phospho-alpha-D-ribosyl)-5-hydroxybenzimidazole => H+ + GMP + Coalpha-[alpha-(5-hydroxybenzimidazolyl)]-Cobeta-adenosylcobamide 5'-phosphate  (cytosol)
   Genes: UAWH01000005_1_760

4. adenosylcobalamin/?-ribazole phosphatase, EC 3.1.3.73
   H2O + Coalpha-[alpha-(5-hydroxybenzimidazolyl)]-Cobeta-adenosylcobamide 5'-phosphate => Phosphate + Coalpha-[alpha-(5-hydroxybenzimidazolyl)]-Cobeta-adenosylcobamide  (cytosol)

Subsystem: adenosylcobalamin biosynthesis from adenosylcobinamide-GDP II